SRR9205993.asm1 (Gibbons-Lab/2021_microbiome_course_data): Terpenoid backbone biosynthesis
Organism: an organism or community that the file does not name
6 reactions and 4 genes.
The model file names no subsystems; reactions are grouped by the subsystem or pathway that their identifiers have in BiGG, VMH, KEGG or MetaCyc, so a group may be only a fragment of its pathway.

- 2-C-methyl-D-erythritol 2,4-cyclodiphosphate + Reduced ferredoxin + H+ ⇌ Oxidized ferredoxin + 1-hydroxy-2-methyl-2-(E)-butenyl 4-diphosphate + H2O in the cytosol. MECDPDH4E, encoded by k141_25_33.
- 1-hydroxy-2-methyl-2-(E)-butenyl 4-diphosphate + H+ + NADPH → Dimethylallyl diphosphate + H2O + NADP+ in the cytosol. 1-hydroxy-2-methyl-2-(E)-butenyl 4-diphosphate reductase (dmpp) (EC 1.17.1.2), encoded by k141_37_77.
- 1-hydroxy-2-methyl-2-(E)-butenyl 4-diphosphate + H+ + NADPH → H2O + Isopentenyl diphosphate + NADP+ in the cytosol. 1-hydroxy-2-methyl-2-(E)-butenyl 4-diphosphate reductase (ipdp) (EC 1.17.1.2), encoded by k141_37_77.
- Geranylgeranyl diphosphate + Isopentenyl diphosphate → All trans Pentaprenyl diphosphate + Diphosphate in the cytosol. Geranylgeranyltranstransferase (EC 2.5.1.81), encoded by k141_12_21 or k141_37_127.
- Isopentenyl diphosphate + All trans Pentaprenyl diphosphate → All trans Hexaprenyl diphosphate + Diphosphate in the cytosol. Trans pentaprenyltranstransferase (EC 2.5.1.-), encoded by k141_37_127.
- 2-C-methyl-D-erythritol 2,4-cyclodiphosphate + NADPH → 1-hydroxy-2-methyl-2-(E)-butenyl 4-diphosphate + H2O + NADP+ in the cytosol. 2C-methyl-D-erythritol 2,4 cyclodiphosphate dehydratase, encoded by k141_25_33.